SRR9220400.asm1 (Gibbons-Lab/2021_microbiome_course_data): penicillin breakdown
Organism: an organism or community that the file does not name
3 reactions and 4 genes.
The model file names no subsystems; reactions are grouped by the subsystem or pathway that their identifiers have in BiGG, VMH, KEGG or MetaCyc, so a group may be only a fragment of its pathway.

reaction | equation | compartment | EC | gene rule | PMID
6APAt1: 6 aminopenicillanic acid transport via outer membrane porin | 6 Aminopenicillanic acid [extracellular space] <=> 6 Aminopenicillanic acid [periplasm] | several | - | k141_103_147 or k141_184_58 or k141_23_34 or k141_26_85 | -
PENAM: Penicillin Amidase | H2O + Penicillin G C16H18N2O4S <=> 6 Aminopenicillanic acid + Phenylacetic acid | periplasm | 3.5.1.11 | - | -
PENGt1: Penicillin transport via outer membrane porin | Penicillin G C16H18N2O4S [extracellular space] <=> Penicillin G C16H18N2O4S [periplasm] | several | - | k141_103_147 or k141_184_58 or k141_23_34 or k141_26_85 | -

Genes: k141_103_147, k141_184_58, k141_23_34, k141_26_85